# Biosynthesis of secondary metabolites - Cupriavidus basilensis (part 1 of 3)
KEGG pathway cbw01110
Organism: Cupriavidus basilensis (Prokaryotes > Bacteria > Betaproteobacteria > Cupriavidus)
The steps and any description are KEGG's general ones. This genome's genes are matched to them by orthology.
Class: Pathway map

Heme biosynthesis, plants and bacteria, glutamate => heme (module M00121, complete in this genome)
(1) L-Glutamate <=> L-Glutamyl-tRNA(Glu). tRNA(Glu) + L-Glutamate + ATP <=> L-Glutamyl-tRNA(Glu) + Diphosphate + AMP (R05578, EC 6.1.1.17). Catalysed by glutamyl-tRNA synthetase: RR42_m2709.
(2) L-Glutamyl-tRNA(Glu) <=> (S)-4-Amino-5-oxopentanoate. L-Glutamyl-tRNA(Glu) + NADPH + H+ <=> (S)-4-Amino-5-oxopentanoate + tRNA(Glu) + NADP+ (R04109, EC 1.2.1.70). Catalysed by glutamyl-tRNA reductase: RR42_m3757.
(3) (S)-4-Amino-5-oxopentanoate <=> 5-Aminolevulinate. 5-Aminolevulinate <=> (S)-4-Amino-5-oxopentanoate (R02272, EC 5.4.3.8). Catalysed by glutamate-1-semialdehyde 2,1-aminomutase: RR42_m0876, RR42_m3217.
(4) 5-Aminolevulinate <=> Porphobilinogen. 2 5-Aminolevulinate <=> Porphobilinogen + 2 H2O (R00036, EC 4.2.1.24). Catalysed by porphobilinogen synthase: RR42_m3879.
(5) Porphobilinogen <=> Hydroxymethylbilane. 4 Porphobilinogen + H2O <=> Hydroxymethylbilane + 4 Ammonia (R00084, EC 2.5.1.61). Catalysed by hydroxymethylbilane synthase: RR42_m3239.
(6) Hydroxymethylbilane <=> Uroporphyrinogen III. Hydroxymethylbilane <=> Uroporphyrinogen III + H2O (R03165, EC 4.2.1.75). Catalysed by uroporphyrinogen III methyltransferase / synthase: RR42_m3238.
(7) Uroporphyrinogen III <=> Coproporphyrinogen III. Uroporphyrinogen III <=> Coproporphyrinogen III + 4 CO2 (R03197, EC 4.1.1.37). Catalysed by uroporphyrinogen decarboxylase: RR42_m4100.
(8) Coproporphyrinogen III <=> Protoporphyrinogen IX. Coproporphyrinogen III + Oxygen <=> Protoporphyrinogen IX + 2 CO2 + 2 H2O (R03220, EC 1.3.3.3). Catalysed by coproporphyrinogen III oxidase: RR42_m0977. Alternatively: Coproporphyrinogen III + 2 S-Adenosyl-L-methionine <=> Protoporphyrinogen IX + 2 CO2 + 2 L-Methionine + 2 5'-Deoxyadenosine (R06895, EC 1.3.98.3). Catalysed by oxygen-independent coproporphyrinogen III oxidase: RR42_m4073.
(9) Protoporphyrinogen IX => Protoporphyrin. Protoporphyrinogen IX + 3 Oxygen <=> Protoporphyrin + 3 Hydrogen peroxide (R03222, EC 1.3.3.4). Catalysed by protoporphyrinogen/coproporphyrinogen III oxidase: RR42_s3283. Alternatively: Protoporphyrinogen IX + 3 Acceptor <=> Protoporphyrin + 3 Reduced acceptor (R12605, EC 1.3.99.-). Catalysed by protoporphyrinogen IX oxidase: RR42_m3567.
(10) Protoporphyrin <=> Heme. Protoporphyrin + Fe2+ <=> Heme + 2 H+ (R00310, EC 4.98.1.1). Catalysed by protoporphyrin/coproporphyrin ferrochelatase: RR42_m1224.

Valine/isoleucine biosynthesis, pyruvate => valine / 2-oxobutanoate => isoleucine (module M00019, complete in this genome)
(1) Pyruvate <=> (S)-2-Acetolactate. (S)-2-Acetolactate + CO2 <=> 2 Pyruvate (R00226, EC 2.2.1.6). Catalysed by acetolactate synthase I/II/III large subunit: RR42_m1122, RR42_m2775, RR42_s1121, RR42_s1744, RR42_s3323; acetolactate synthase I/III small subunit: RR42_m1123.
(2) (S)-2-Acetolactate <=> 3-Hydroxy-3-methyl-2-oxobutanoic acid (R05071, EC 1.1.1.86). Catalysed by ketol-acid reductoisomerase: RR42_m1124.
(3) 3-Hydroxy-3-methyl-2-oxobutanoic acid <=> (R)-2,3-Dihydroxy-3-methylbutanoate. (R)-2,3-Dihydroxy-3-methylbutanoate + NADP+ <=> 3-Hydroxy-3-methyl-2-oxobutanoic acid + NADPH + H+ (R04440, EC 1.1.1.86). Catalysed by ketol-acid reductoisomerase: RR42_m1124.
* Alternative to steps 2-3: (S)-2-Acetolactate => (R)-2,3-Dihydroxy-3-methylbutanoate. (R)-2,3-Dihydroxy-3-methylbutanoate + NADP+ <=> (S)-2-Acetolactate + NADPH + H+ (R04439, EC 1.1.1.86). Catalysed by ketol-acid reductoisomerase: RR42_m1124.
(4) (R)-2,3-Dihydroxy-3-methylbutanoate <=> 3-Methyl-2-oxobutanoic acid. (R)-2,3-Dihydroxy-3-methylbutanoate <=> 3-Methyl-2-oxobutanoic acid + H2O (R04441, EC 4.2.1.9). Catalysed by dihydroxy-acid dehydratase: RR42_m3303.
(5) 3-Methyl-2-oxobutanoic acid <=> L-Valine. L-Valine + 2-Oxoglutarate <=> 3-Methyl-2-oxobutanoic acid + L-Glutamate (R01214, EC 2.6.1.42). Catalysed by branched-chain amino acid aminotransferase: RR42_s1046.
(6) New starting compound: 2-Oxobutanoate <=> (S)-2-Aceto-2-hydroxybutanoate. Pyruvate + 2-Oxobutanoate <=> (S)-2-Aceto-2-hydroxybutanoate + CO2 (R08648, EC 2.2.1.6). Catalysed by acetolactate synthase I/II/III large subunit: RR42_m1122, RR42_m2775, RR42_s1121, RR42_s1744, RR42_s3323; acetolactate synthase I/III small subunit: RR42_m1123.
(7) (S)-2-Aceto-2-hydroxybutanoate <=> (R)-3-Hydroxy-3-methyl-2-oxopentanoate (R05069, EC 1.1.1.86). Catalysed by ketol-acid reductoisomerase: RR42_m1124.
(8) (R)-3-Hydroxy-3-methyl-2-oxopentanoate <=> (R)-2,3-Dihydroxy-3-methylpentanoate. (R)-2,3-Dihydroxy-3-methylpentanoate + NADP+ <=> (R)-3-Hydroxy-3-methyl-2-oxopentanoate + NADPH + H+ (R05068, EC 1.1.1.86). Catalysed by ketol-acid reductoisomerase: RR42_m1124.
(9) (R)-2,3-Dihydroxy-3-methylpentanoate <=> (S)-3-Methyl-2-oxopentanoic acid. (R)-2,3-Dihydroxy-3-methylpentanoate <=> (S)-3-Methyl-2-oxopentanoic acid + H2O (R05070, EC 4.2.1.9). Catalysed by dihydroxy-acid dehydratase: RR42_m3303.
(10) (S)-3-Methyl-2-oxopentanoic acid <=> L-Isoleucine. L-Isoleucine + 2-Oxoglutarate <=> (S)-3-Methyl-2-oxopentanoic acid + L-Glutamate (R02199, EC 2.6.1.42). Catalysed by branched-chain amino acid aminotransferase: RR42_s1046.

Histidine biosynthesis, PRPP => histidine (module M00026, complete in this genome)
(1) 5-Phospho-alpha-D-ribose 1-diphosphate <=> 1-(5-Phospho-D-ribosyl)-ATP. 1-(5-Phospho-D-ribosyl)-ATP + Diphosphate <=> ATP + 5-Phospho-alpha-D-ribose 1-diphosphate (R01071, EC 2.4.2.17). Catalysed by ATP phosphoribosyltransferase: RR42_m3842; ATP phosphoribosyltransferase regulatory subunit: RR42_m2653.
(2) 1-(5-Phospho-D-ribosyl)-ATP <=> Phosphoribosyl-AMP. 1-(5-Phospho-D-ribosyl)-ATP + H2O <=> Phosphoribosyl-AMP + Diphosphate (R04035, EC 3.6.1.31). Catalysed by phosphoribosyl-ATP pyrophosphohydrolase: RR42_m3833.
(3) Phosphoribosyl-AMP <=> 5-(5-Phospho-D-ribosylaminoformimino)-1-(5-phosphoribosyl)-imidazole-4-carboxamide. Phosphoribosyl-AMP + H2O <=> 5-(5-Phospho-D-ribosylaminoformimino)-1-(5-phosphoribosyl)-imidazole-4-carboxamide (R04037, EC 3.5.4.19). Catalysed by phosphoribosyl-AMP cyclohydrolase: RR42_m3834.
(4) 5-(5-Phospho-D-ribosylaminoformimino)-1-(5-phosphoribosyl)-imidazole-4-carboxamide <=> N-(5'-Phospho-D-1'-ribulosylformimino)-5-amino-1-(5''-phospho-D-ribosyl)-4-imidazolecarboxamide (R04640, EC 5.3.1.16). Catalysed by phosphoribosylformimino-5-aminoimidazole carboxamide ribotide isomerase: RR42_m3836.
(5) N-(5'-Phospho-D-1'-ribulosylformimino)-5-amino-1-(5''-phospho-D-ribosyl)-4-imidazolecarboxamide <=> D-erythro-1-(Imidazol-4-yl)glycerol 3-phosphate. N-(5'-Phospho-D-1'-ribulosylformimino)-5-amino-1-(5''-phospho-D-ribosyl)-4-imidazolecarboxamide + L-Glutamine <=> D-erythro-1-(Imidazol-4-yl)glycerol 3-phosphate + 1-(5'-Phosphoribosyl)-5-amino-4-imidazolecarboxamide + L-Glutamate (R04558, EC 4.3.2.10). Catalysed by imidazole glycerol-phosphate synthase subunit HisF: RR42_m3835; imidazole glycerol-phosphate synthase subunit HisH: RR42_m3837.
(6) D-erythro-1-(Imidazol-4-yl)glycerol 3-phosphate <=> 3-(Imidazol-4-yl)-2-oxopropyl phosphate. D-erythro-1-(Imidazol-4-yl)glycerol 3-phosphate <=> 3-(Imidazol-4-yl)-2-oxopropyl phosphate + H2O (R03457, EC 4.2.1.19). Catalysed by imidazoleglycerol-phosphate dehydratase: RR42_m3839.
(7) 3-(Imidazol-4-yl)-2-oxopropyl phosphate <=> L-Histidinol phosphate. L-Histidinol phosphate + 2-Oxoglutarate <=> 3-(Imidazol-4-yl)-2-oxopropyl phosphate + L-Glutamate (R03243, EC 2.6.1.9). Catalysed by histidinol-phosphate aminotransferase: RR42_m0923, RR42_m3840.
(8) L-Histidinol phosphate <=> L-Histidinol. L-Histidinol phosphate + H2O <=> L-Histidinol + Orthophosphate (R03013, EC 3.1.3.15). Catalysed by histidinol-phosphatase: RR42_m0765; histidinol-phosphatase: RR42_m3507, RR42_s1554.
(9) L-Histidinol <=> L-Histidinal. L-Histidinol + NAD+ <=> L-Histidinal + NADH + H+ (R03012, EC 1.1.1.23). Catalysed by histidinol dehydrogenase: RR42_m3841.
(10) L-Histidinal <=> L-Histidine. L-Histidinal + H2O + NAD+ <=> L-Histidine + NADH + H+ (R01163, EC 1.1.1.23). Catalysed by histidinol dehydrogenase: RR42_m3841.

Ubiquinone biosynthesis, O2-independent, prokaryotes, chorismate (+ polyprenyl-PP) => ubiquinol (module M00989, complete in this genome)
(1) Chorismate <=> 4-Hydroxybenzoate. 4-Hydroxybenzoate + Pyruvate <=> Chorismate (R01302, EC 4.1.3.40). Catalysed by chorismate lyase: RR42_m3595.
(2) 4-Hydroxybenzoate + all-trans-Polyprenyl diphosphate <=> 4-Hydroxy-3-polyprenylbenzoate. all-trans-Polyprenyl diphosphate + 4-Hydroxybenzoate <=> 4-Hydroxy-3-polyprenylbenzoate + Diphosphate (R05000, EC 2.5.1.39). Catalysed by 4-hydroxybenzoate polyprenyltransferase: RR42_m3534.
(3) 4-Hydroxy-3-polyprenylbenzoate <=> 2-Polyprenylphenol. 2-Polyprenylphenol + CO2 <=> 4-Hydroxy-3-polyprenylbenzoate (R04985, EC 4.1.1.98). Catalysed by 4-hydroxy-3-polyprenylbenzoate decarboxylase: RR42_m3174; flavin prenyltransferase: RR42_m3762, RR42_s1961.
(4) 2-Polyprenylphenol <=> 2-Polyprenyl-6-hydroxyphenol. 2-Polyprenylphenol + Prephenate + Acceptor <=> 2-Polyprenyl-6-hydroxyphenol + Phenylpyruvate + CO2 + Reduced acceptor (R13439, EC 1.97.1.15). Catalysed by 2-(all-trans-polyprenyl)phenol 6-hydroxylase (prephenate) UbiU: RR42_m1763; 2-(all-trans-polyprenyl)phenol 6-hydroxylase (prephenate) UbiV: RR42_m1764.
(5) 2-Polyprenyl-6-hydroxyphenol <=> 2-Polyprenyl-6-methoxyphenol. 2-Polyprenyl-6-hydroxyphenol + S-Adenosyl-L-methionine <=> 2-Polyprenyl-6-methoxyphenol + S-Adenosyl-L-homocysteine (R08769, EC 2.1.1.222). Catalysed by 2-polyprenyl-6-hydroxyphenyl methylase / 3-demethylubiquinone-9 3-methyltransferase: RR42_m0917.
(6) 2-Polyprenyl-6-methoxyphenol <=> 2-Methoxy-6-all-trans-polyprenyl-1,4-benzoquinol. 2-Polyprenyl-6-methoxyphenol + Prephenate + Acceptor <=> 2-Methoxy-6-all-trans-polyprenyl-1,4-benzoquinol + Phenylpyruvate + CO2 + Reduced acceptor (R13440, EC 1.97.1.15). Catalysed by 2-(all-trans-polyprenyl)phenol 6-hydroxylase (prephenate) UbiU: RR42_m1763; 2-(all-trans-polyprenyl)phenol 6-hydroxylase (prephenate) UbiV: RR42_m1764.
(7) 2-Methoxy-6-all-trans-polyprenyl-1,4-benzoquinol <=> 5-Methoxy-2-methyl-3-(all-trans-polyprenyl)benzene-1,4-diol. S-Adenosyl-L-methionine + 2-Methoxy-6-all-trans-polyprenyl-1,4-benzoquinol <=> S-Adenosyl-L-homocysteine + 5-Methoxy-2-methyl-3-(all-trans-polyprenyl)benzene-1,4-diol (R09737, EC 2.1.1.201). Catalysed by demethylmenaquinone methyltransferase / 2-methoxy-6-polyprenyl-1,4-benzoquinol methylase: RR42_m0493.
(8) 5-Methoxy-2-methyl-3-(all-trans-polyprenyl)benzene-1,4-diol <=> 3-Demethylubiquinol. 5-Methoxy-2-methyl-3-(all-trans-polyprenyl)benzene-1,4-diol + Prephenate + Acceptor <=> 3-Demethylubiquinol + Phenylpyruvate + CO2 + Reduced acceptor (R13441, EC 1.97.1.15). Catalysed by 2-(all-trans-polyprenyl)phenol 6-hydroxylase (prephenate) UbiU: RR42_m1763; 2-(all-trans-polyprenyl)phenol 6-hydroxylase (prephenate) UbiV: RR42_m1764.
(9) 3-Demethylubiquinol <=> Ubiquinol. S-Adenosyl-L-methionine + 3-Demethylubiquinol <=> S-Adenosyl-L-homocysteine + Ubiquinol (R12657, EC 2.1.1.64). Catalysed by 2-polyprenyl-6-hydroxyphenyl methylase / 3-demethylubiquinone-9 3-methyltransferase: RR42_m0917.

Shikimate pathway, phosphoenolpyruvate + erythrose-4P => chorismate (module M00022, complete in this genome)
(1) Phosphoenolpyruvate + D-Erythrose 4-phosphate <=> 2-Dehydro-3-deoxy-D-arabino-heptonate 7-phosphate. Phosphoenolpyruvate + D-Erythrose 4-phosphate + H2O <=> 2-Dehydro-3-deoxy-D-arabino-heptonate 7-phosphate + Orthophosphate (R01826, EC 2.5.1.54). Catalysed by 3-deoxy-7-phosphoheptulonate synthase: RR42_m1211.
(2) 2-Dehydro-3-deoxy-D-arabino-heptonate 7-phosphate <=> 3-Dehydroquinate. 2-Dehydro-3-deoxy-D-arabino-heptonate 7-phosphate <=> 3-Dehydroquinate + Orthophosphate (R03083, EC 4.2.3.4). Catalysed by 3-dehydroquinate synthase: RR42_m3859.
(3) 3-Dehydroquinate <=> 3-Dehydroshikimate. 3-Dehydroquinate <=> 3-Dehydroshikimate + H2O (R03084, EC 4.2.1.10). Catalysed by 3-dehydroquinate dehydratase II: RR42_m3600, RR42_s2444.
(4) 3-Dehydroshikimate <=> Shikimate. Shikimate + NADP+ <=> 3-Dehydroshikimate + NADPH + H+ (R02413, EC 1.1.1.25). Catalysed by shikimate dehydrogenase: Shikimate 5-dehydrogenase I alpha (RR42_m1905), RR42_m3591.
(5) Shikimate <=> Shikimate 3-phosphate. ATP + Shikimate <=> ADP + Shikimate 3-phosphate (R02412, EC 2.7.1.71). Catalysed by shikimate kinase: RR42_m3860, RR42_s2453.
(6) Shikimate 3-phosphate <=> 5-O-(1-Carboxyvinyl)-3-phosphoshikimate. Phosphoenolpyruvate + Shikimate 3-phosphate <=> Orthophosphate + 5-O-(1-Carboxyvinyl)-3-phosphoshikimate (R03460, EC 2.5.1.19). Catalysed by 3-phosphoshikimate 1-carboxyvinyltransferase: RR42_m0925.
(7) 5-O-(1-Carboxyvinyl)-3-phosphoshikimate <=> Chorismate. 5-O-(1-Carboxyvinyl)-3-phosphoshikimate <=> Chorismate + Orthophosphate (R01714, EC 4.2.3.5). Catalysed by chorismate synthase: RR42_m1339.

Tryptophan biosynthesis, chorismate => tryptophan (module M00023, complete in this genome)
(1) Chorismate <=> Anthranilate. Chorismate + Ammonia <=> Anthranilate + Pyruvate + H2O (R00985, EC 4.1.3.27). Catalysed by anthranilate synthase component I: RR42_m3726; anthranilate synthase component II: RR42_m3727. Alternatively: Chorismate + L-Glutamine <=> Anthranilate + Pyruvate + L-Glutamate (R00986, EC 4.1.3.27). Catalysed by anthranilate synthase component I: RR42_m3726; anthranilate synthase component II: RR42_m3727.
(2) Anthranilate <=> N-(5-Phospho-D-ribosyl)anthranilate. N-(5-Phospho-D-ribosyl)anthranilate + Diphosphate <=> Anthranilate + 5-Phospho-alpha-D-ribose 1-diphosphate (R01073, EC 2.4.2.18). Catalysed by anthranilate phosphoribosyltransferase: RR42_m3728.
(3) N-(5-Phospho-D-ribosyl)anthranilate <=> 1-(2-Carboxyphenylamino)-1-deoxy-D-ribulose 5-phosphate (R03509, EC 5.3.1.24). Catalysed by phosphoribosylanthranilate isomerase: RR42_m2916.
(4) 1-(2-Carboxyphenylamino)-1-deoxy-D-ribulose 5-phosphate <=> Indoleglycerol phosphate. 1-(2-Carboxyphenylamino)-1-deoxy-D-ribulose 5-phosphate <=> Indoleglycerol phosphate + CO2 + H2O (R03508, EC 4.1.1.48). Catalysed by indole-3-glycerol phosphate synthase: RR42_m3729.
(5) Indoleglycerol phosphate <=> L-Tryptophan. L-Serine + Indoleglycerol phosphate <=> L-Tryptophan + D-Glyceraldehyde 3-phosphate + H2O (R02722, EC 4.2.1.20). Catalysed by tryptophan synthase alpha chain: RR42_m2913; tryptophan synthase beta chain: RR42_m2915.

Glyoxylate cycle (module M00012, complete in this genome)
(1) Acetyl-CoA + Oxaloacetate <=> Citrate. Citrate + CoA <=> Acetyl-CoA + H2O + Oxaloacetate (R00351, EC 2.3.3.1, 2.3.3.5). Catalysed by citrate synthase: RR42_m1876, RR42_m2114, RR42_m2930, RR42_s2428, RR42_s3234; 2-methylcitrate synthase: RR42_m2272, RR42_m2939.
(2) Citrate <=> cis-Aconitate. Citrate <=> cis-Aconitate + H2O (R01325, EC 4.2.1.3). Catalysed by aconitate hydratase 2 / 2-methylisocitrate dehydratase: RR42_s0560; aconitate hydratase A / 2-methylisocitrate dehydratase: RR42_m2942.
(3) cis-Aconitate <=> Isocitrate. Isocitrate <=> cis-Aconitate + H2O (R01900, EC 4.2.1.3). Catalysed by aconitate hydratase 2 / 2-methylisocitrate dehydratase: RR42_s0560; aconitate hydratase A / 2-methylisocitrate dehydratase: RR42_m2942.
(4) Isocitrate <=> Glyoxylate. Isocitrate <=> Succinate + Glyoxylate (R00479, EC 4.1.3.1). Catalysed by isocitrate/methylisocitrate lyase: RR42_m2469, RR42_s1037.
(5) Acetyl-CoA + Glyoxylate <=> (S)-Malate. (S)-Malate + CoA <=> Acetyl-CoA + H2O + Glyoxylate (R00472, EC 2.3.3.9). Catalysed by malate synthase: RR42_m2464.
(6) (S)-Malate <=> Oxaloacetate. (S)-Malate + NAD+ <=> Oxaloacetate + NADH + H+ (R00342, EC 1.1.1.37). Catalysed by malate dehydrogenase: RR42_m2937.

Threonine biosynthesis, aspartate => homoserine => threonine (module M00018, complete in this genome)
(1) L-Aspartate <=> 4-Phospho-L-aspartate. ATP + L-Aspartate <=> ADP + 4-Phospho-L-aspartate (R00480, EC 2.7.2.4). Catalysed by aspartate kinase: RR42_m1315.
(2) 4-Phospho-L-aspartate <=> L-Aspartate 4-semialdehyde. L-Aspartate 4-semialdehyde + Orthophosphate + NADP+ <=> 4-Phospho-L-aspartate + NADPH + H+ (R02291, EC 1.2.1.11). Catalysed by aspartate-semialdehyde dehydrogenase: RR42_m2919.
(3) L-Aspartate 4-semialdehyde <=> L-Homoserine. L-Homoserine + NAD+ <=> L-Aspartate 4-semialdehyde + NADH + H+ (R01773, EC 1.1.1.3). Catalysed by homoserine dehydrogenase: RR42_m2538. Alternatively: L-Homoserine + NADP+ <=> L-Aspartate 4-semialdehyde + NADPH + H+ (R01775, EC 1.1.1.3). Catalysed by homoserine dehydrogenase: RR42_m2538.
(4) L-Homoserine <=> O-Phospho-L-homoserine. ATP + L-Homoserine <=> ADP + O-Phospho-L-homoserine (R01771, EC 2.7.1.39). Catalysed by homoserine kinase type II: RR42_m3064.
(5) O-Phospho-L-homoserine <=> L-Threonine. O-Phospho-L-homoserine + H2O <=> L-Threonine + Orthophosphate (R01466, EC 4.2.3.1). Catalysed by threonine synthase: RR42_m2537.

Leucine biosynthesis, 2-oxoisovalerate => 2-oxoisocaproate (module M00432, complete in this genome)
(1) 3-Methyl-2-oxobutanoic acid + Acetyl-CoA <=> alpha-Isopropylmalate. alpha-Isopropylmalate + CoA <=> Acetyl-CoA + 3-Methyl-2-oxobutanoic acid + H2O (R01213, EC 2.3.3.13). Catalysed by 2-isopropylmalate synthase: RR42_m1129, RR42_s0076.
(2) alpha-Isopropylmalate <=> (2R,3S)-3-Isopropylmalate. alpha-Isopropylmalate <=> 2-Isopropylmaleate + H2O (R03968, EC 4.2.1.33). Catalysed by 3-isopropylmalate/(R)-2-methylmalate dehydratase large subunit: RR42_m0309, RR42_m2923, RR42_s0050, RR42_s0407, RR42_s0692, RR42_s2759; 3-isopropylmalate/(R)-2-methylmalate dehydratase small subunit: RR42_m0310, RR42_m2921, RR42_s0049, RR42_s0408, RR42_s0693. Then: (2R,3S)-3-Isopropylmalate <=> 2-Isopropylmaleate + H2O (R04001, EC 4.2.1.33). Catalysed by 3-isopropylmalate/(R)-2-methylmalate dehydratase large subunit: RR42_m0309, RR42_m2923, RR42_s0050, RR42_s0407, RR42_s0692, RR42_s2759; 3-isopropylmalate/(R)-2-methylmalate dehydratase small subunit: RR42_m0310, RR42_m2921, RR42_s0049, RR42_s0408, RR42_s0693.
(3) (2R,3S)-3-Isopropylmalate => 4-Methyl-2-oxopentanoate. (2R,3S)-3-Isopropylmalate + NAD+ <=> (2S)-2-Isopropyl-3-oxosuccinate + NADH + H+ (R04426, EC 1.1.1.85). Catalysed by 3-isopropylmalate dehydrogenase: RR42_m2920. Then: 4-Methyl-2-oxopentanoate + CO2 <=> (2S)-2-Isopropyl-3-oxosuccinate (R01652). Non-enzymatic.

Phenylalanine biosynthesis, chorismate => phenylpyruvate => phenylalanine (module M00024, complete in this genome)
(1) Chorismate <=> Prephenate (R01715, EC 5.4.99.5). Catalysed by chorismate mutase / prephenate dehydratase: RR42_m0922.
(2) Prephenate <=> Phenylpyruvate. Prephenate <=> Phenylpyruvate + H2O + CO2 (R01373, EC 4.2.1.51). Catalysed by chorismate mutase / prephenate dehydratase: RR42_m0922.
(3) Phenylpyruvate <=> L-Phenylalanine. L-Phenylalanine + 2-Oxoglutarate <=> Phenylpyruvate + L-Glutamate (R00694, EC 2.6.1.1, 2.6.1.57, 2.6.1.9). Catalysed by aspartate aminotransferase: RR42_s3049; histidinol-phosphate aminotransferase: RR42_m0923, RR42_m3840; aromatic-amino-acid transaminase: RR42_m1237, RR42_s2657.

Cysteine biosynthesis, serine => cysteine (module M00021, complete in this genome)
(1) L-Serine <=> O-Acetyl-L-serine. L-Serine + Acetyl-CoA <=> O-Acetyl-L-serine + CoA (R00586, EC 2.3.1.30). Catalysed by serine O-acetyltransferase: RR42_m1306, RR42_s0574.
(2) O-Acetyl-L-serine + Hydrogen sulfide <=> L-Cysteine. O-Acetyl-L-serine + Hydrogen sulfide <=> L-Cysteine + Acetate (R00897, EC 2.5.1.47). Catalysed by cysteine synthase: RR42_m2268, RR42_m2950, RR42_s0237.

Photorespiration (module M00532, partly present)
(1) D-Ribulose 1,5-bisphosphate <=> 2-Phosphoglycolate + 3-Phospho-D-glycerate. Reaction R03140. No gene is listed for this step.
(2) 2-Phosphoglycolate <=> Glycolate. 2-Phosphoglycolate + H2O <=> Glycolate + Orthophosphate (R01334, EC 3.1.3.18). Catalysed by phosphoglycolate phosphatase: RR42_m2872, RR42_m3724.
(3) Glycolate + Oxygen <=> Glyoxylate + Hydrogen peroxide (R00475, EC 1.1.3.15). Catalysed by glycolate dehydrogenase FAD-linked subunit: RR42_m3521, RR42_s1894; glycolate dehydrogenase FAD-binding subunit: RR42_m3523; glycolate dehydrogenase iron-sulfur subunit: RR42_m3524, RR42_s1892.
(4) Hydrogen peroxide <=> Oxygen. 2 Hydrogen peroxide <=> Oxygen + 2 H2O (R00009, EC 1.11.1.6). Catalysed by catalase: RR42_m3537.
(5) From the product of step 3: Glyoxylate + L-Glutamate <=> 2-Oxoglutarate + Glycine. Glycine + 2-Oxoglutarate <=> Glyoxylate + L-Glutamate (R00372, EC 2.6.1.44, 2.6.1.-). Catalysed by alanine-glyoxylate transaminase / serine-glyoxylate transaminase / serine-pyruvate transaminase: RR42_s2004; 2-aminoadipate transaminase: RR42_m0600, RR42_m2964.
* Alternative to step 5: Glyoxylate => Glycine. L-Alanine + Glyoxylate <=> Pyruvate + Glycine (R00369, EC 2.6.1.44, 2.6.1.-). Catalysed by alanine-glyoxylate transaminase / serine-glyoxylate transaminase / serine-pyruvate transaminase: RR42_s2004; 2-aminoadipate transaminase: RR42_m0600, RR42_m2964.
(6) Glycine <=> L-Serine. 5,10-Methylenetetrahydrofolate + Glycine + H2O <=> Tetrahydrofolate + L-Serine (R00945, EC 2.1.2.1). Catalysed by glycine hydroxymethyltransferase: RR42_m3153.
(7) L-Serine + Glyoxylate <=> Hydroxypyruvate + Glycine (R00588, EC 2.6.1.45). Catalysed by alanine-glyoxylate transaminase / serine-glyoxylate transaminase / serine-pyruvate transaminase: RR42_s2004.
(8) Hydroxypyruvate <=> D-Glycerate. D-Glycerate + NAD+ <=> Hydroxypyruvate + NADH + H+ (R01388, EC 1.1.1.81). Catalysed by glyoxylate/hydroxypyruvate/2-ketogluconate reductase: RR42_m2881; glyoxylate/hydroxypyruvate reductase: RR42_m0191, RR42_s1373. Alternatively: D-Glycerate + NADP+ <=> Hydroxypyruvate + NADPH + H+ (R01392, EC 1.1.1.79, 1.1.1.81). Catalysed by glyoxylate/hydroxypyruvate/2-ketogluconate reductase: RR42_m2881; glyoxylate/hydroxypyruvate reductase: RR42_m0191, RR42_s1373.
(9) D-Glycerate <=> 3-Phospho-D-glycerate. Reaction R01514. No gene is listed for this step.
(10) From the product of step 7: Glycine <=> Ammonia. Glycine + Tetrahydrofolate + NAD+ <=> 5,10-Methylenetetrahydrofolate + Ammonia + CO2 + NADH + H+ (R01221, EC 1.4.1.27). Catalysed by glycine cleavage system P protein (glycine dehydrogenase): RR42_m4086; dihydrolipoyl dehydrogenase: RR42_m1492, RR42_m2619, RR42_s0197, RR42_s1092, RR42_s2849; glycine cleavage system T protein (aminomethyltransferase): RR42_m4083; glycine cleavage system H protein: RR42_m4084.

Riboflavin biosynthesis, plants and bacteria, GTP => riboflavin/FMN/FAD (module M00125, partly present)
(1) GTP <=> 2,5-Diamino-6-(5-phospho-D-ribosylamino)pyrimidin-4(3H)-one. GTP + 4 H2O <=> Formate + 2,5-Diamino-6-(5-phospho-D-ribosylamino)pyrimidin-4(3H)-one + 2 Orthophosphate (R00425, EC 3.5.4.25). Catalysed by GTP cyclohydrolase II: RR42_s1769; 3,4-dihydroxy 2-butanone 4-phosphate synthase / GTP cyclohydrolase II: RR42_m3169, RR42_s2353.
(2) 2,5-Diamino-6-(5-phospho-D-ribosylamino)pyrimidin-4(3H)-one <=> 5-Amino-6-(5'-phosphoribosylamino)uracil. 2,5-Diamino-6-(5-phospho-D-ribosylamino)pyrimidin-4(3H)-one + H2O <=> 5-Amino-6-(5'-phosphoribosylamino)uracil + Ammonia (R03459, EC 3.5.4.26). Catalysed by diaminohydroxyphosphoribosylaminopyrimidine deaminase / 5-amino-6-(5-phosphoribosylamino)uracil reductase: RR42_m3167.
(3) 5-Amino-6-(5'-phosphoribosylamino)uracil <=> 5-Amino-6-(5'-phospho-D-ribitylamino)uracil. 5-Amino-6-(5'-phospho-D-ribitylamino)uracil + NADP+ <=> 5-Amino-6-(5'-phosphoribosylamino)uracil + NADPH + H+ (R03458, EC 1.1.1.193). Catalysed by diaminohydroxyphosphoribosylaminopyrimidine deaminase / 5-amino-6-(5-phosphoribosylamino)uracil reductase: RR42_m3167.
(4) 5-Amino-6-(5'-phospho-D-ribitylamino)uracil <=> 5-Amino-6-(1-D-ribitylamino)uracil. Reaction R07280. No gene is listed for this step.
(5) New starting compound: D-Ribulose 5-phosphate <=> L-3,4-Dihydroxybutan-2-one 4-phosphate. D-Ribulose 5-phosphate <=> L-3,4-Dihydroxybutan-2-one 4-phosphate + Formate (R07281, EC 4.1.99.12). Catalysed by 3,4-dihydroxy 2-butanone 4-phosphate synthase / GTP cyclohydrolase II: RR42_m3169, RR42_s2353.
(6) 5-Amino-6-(1-D-ribitylamino)uracil + L-3,4-Dihydroxybutan-2-one 4-phosphate <=> 6,7-Dimethyl-8-(D-ribityl)lumazine. 5-Amino-6-(1-D-ribitylamino)uracil + L-3,4-Dihydroxybutan-2-one 4-phosphate <=> 6,7-Dimethyl-8-(D-ribityl)lumazine + 2 H2O + Orthophosphate (R04457, EC 2.5.1.78). Catalysed by 6,7-dimethyl-8-ribityllumazine synthase: RR42_m3170, RR42_s3009.
(7) 6,7-Dimethyl-8-(D-ribityl)lumazine <=> Riboflavin. 2 6,7-Dimethyl-8-(D-ribityl)lumazine <=> Riboflavin + 5-Amino-6-(1-D-ribitylamino)uracil (R00066, EC 2.5.1.9). Catalysed by riboflavin synthase: RR42_m3168.
(8) Riboflavin <=> FMN. ATP + Riboflavin <=> ADP + FMN (R00549, EC 2.7.1.26). Catalysed by riboflavin kinase / FMN adenylyltransferase: RR42_m3474.
(9) FMN <=> FAD. ATP + FMN <=> Diphosphate + FAD (R00161, EC 2.7.7.2). Catalysed by riboflavin kinase / FMN adenylyltransferase: RR42_m3474.

Ubiquinone biosynthesis, prokaryotes, chorismate (+ polyprenyl-PP) => ubiquinol (module M00117, partly present)
(1) Chorismate <=> 4-Hydroxybenzoate. Reaction R01302 (RR42_m3595), as in step 1 of module M00989.
(2) 4-Hydroxybenzoate + all-trans-Polyprenyl diphosphate <=> 4-Hydroxy-3-polyprenylbenzoate. Reaction R05000 (RR42_m3534), as in step 2 of module M00989.
(3) 4-Hydroxy-3-polyprenylbenzoate <=> 2-Polyprenylphenol. Reaction R04985 (RR42_m3174, RR42_m3762, RR42_s1961), as in step 3 of module M00989.
(4) 2-Polyprenylphenol <=> 2-Polyprenyl-6-hydroxyphenol. Reaction R08768. No gene is listed for this step.
(5) 2-Polyprenyl-6-hydroxyphenol <=> 2-Polyprenyl-6-methoxyphenol. Reaction R08769 (RR42_m0917), as in step 5 of module M00989.
(6) 2-Polyprenyl-6-methoxyphenol <=> 2-Methoxy-6-all-trans-polyprenyl-1,4-benzoquinol. 2-Polyprenyl-6-methoxyphenol + Oxygen <=> 2-Methoxy-6-all-trans-polyprenyl-1,4-benzoquinol + H2O (R12658, EC 1.14.13.-). Catalysed by 2-octaprenyl-6-methoxyphenol hydroxylase: RR42_m0562.
(7) 2-Methoxy-6-all-trans-polyprenyl-1,4-benzoquinol <=> 5-Methoxy-2-methyl-3-(all-trans-polyprenyl)benzene-1,4-diol. Reaction R09737 (RR42_m0493), as in step 7 of module M00989.
(8) 5-Methoxy-2-methyl-3-(all-trans-polyprenyl)benzene-1,4-diol <=> 3-Demethylubiquinol. 5-Methoxy-2-methyl-3-(all-trans-polyprenyl)benzene-1,4-diol + Reduced acceptor + Oxygen <=> 3-Demethylubiquinol + Acceptor + H2O (R12067, EC 1.14.99.60). Catalysed by 3-demethoxyubiquinol 3-hydroxylase: RR42_m3690.
(9) 3-Demethylubiquinol <=> Ubiquinol. Reaction R12657 (RR42_m0917), as in step 9 of module M00989.

C5 isoprenoid biosynthesis, non-mevalonate pathway (module M00096, partly present)
(1) D-Glyceraldehyde 3-phosphate + Pyruvate <=> 1-Deoxy-D-xylulose 5-phosphate. Pyruvate + D-Glyceraldehyde 3-phosphate <=> 1-Deoxy-D-xylulose 5-phosphate + CO2 (R05636, EC 2.2.1.7). Catalysed by 1-deoxy-D-xylulose-5-phosphate synthase: RR42_m3051.
(2) 1-Deoxy-D-xylulose 5-phosphate <=> 2-C-Methyl-D-erythritol 4-phosphate. 2-C-Methyl-D-erythritol 4-phosphate + NADP+ <=> 1-Deoxy-D-xylulose 5-phosphate + NADPH + H+ (R05688, EC 1.1.1.267). Catalysed by 1-deoxy-D-xylulose-5-phosphate reductoisomerase: RR42_m2397.
(3) 2-C-Methyl-D-erythritol 4-phosphate <=> 4-(Cytidine 5'-diphospho)-2-C-methyl-D-erythritol. 2-C-Methyl-D-erythritol 4-phosphate + CTP <=> 4-(Cytidine 5'-diphospho)-2-C-methyl-D-erythritol + Diphosphate (R05633, EC 2.7.7.60). Catalysed by 2-C-methyl-D-erythritol 4-phosphate cytidylyltransferase: RR42_m1588.
(4) 4-(Cytidine 5'-diphospho)-2-C-methyl-D-erythritol <=> 2-Phospho-4-(cytidine 5'-diphospho)-2-C-methyl-D-erythritol. 4-(Cytidine 5'-diphospho)-2-C-methyl-D-erythritol + ATP <=> 2-Phospho-4-(cytidine 5'-diphospho)-2-C-methyl-D-erythritol + ADP (R05634, EC 2.7.1.148). Catalysed by 4-diphosphocytidyl-2-C-methyl-D-erythritol kinase: RR42_m0413.
(5) 2-Phospho-4-(cytidine 5'-diphospho)-2-C-methyl-D-erythritol <=> 2-C-Methyl-D-erythritol 2,4-cyclodiphosphate. 2-Phospho-4-(cytidine 5'-diphospho)-2-C-methyl-D-erythritol <=> 2-C-Methyl-D-erythritol 2,4-cyclodiphosphate + CMP (R05637, EC 4.6.1.12). Catalysed by 2-C-methyl-D-erythritol 2,4-cyclodiphosphate synthase: RR42_m1589.
(6) 2-C-Methyl-D-erythritol 2,4-cyclodiphosphate <=> 1-Hydroxy-2-methyl-2-butenyl 4-diphosphate. 2-C-Methyl-D-erythritol 2,4-cyclodiphosphate + 2 Reduced ferredoxin <=> 1-Hydroxy-2-methyl-2-butenyl 4-diphosphate + H2O + 2 Oxidized ferredoxin (R08689, EC 1.17.7.1). Catalysed by (E)-4-hydroxy-3-methylbut-2-enyl-diphosphate synthase: RR42_m2663. Alternatively: 1-Hydroxy-2-methyl-2-butenyl 4-diphosphate + H2O + Oxidized flavodoxin <=> 2-C-Methyl-D-erythritol 2,4-cyclodiphosphate + Reduced flavodoxin (R10859, EC 1.17.7.3). Catalysed by (E)-4-hydroxy-3-methylbut-2-enyl-diphosphate synthase: RR42_m2663.
(7) 1-Hydroxy-2-methyl-2-butenyl 4-diphosphate <=> Isopentenyl diphosphate. 1-Hydroxy-2-methyl-2-butenyl 4-diphosphate + 2 Reduced ferredoxin + 2 H+ <=> Isopentenyl diphosphate + 2 Oxidized ferredoxin + H2O (R05884, EC 1.17.7.4). Catalysed by 4-hydroxy-3-methylbut-2-en-1-yl diphosphate reductase: RR42_m3457, RR42_s2392.
(8) Isopentenyl diphosphate <=> Dimethylallyl diphosphate. Reaction R01123. No gene is listed for this step.
